Cardiolipin Biosynthesis CL(a-13:0/a-25:0/i-13:0/a-21:0) (SMP0045064, PW045968)

Organism: Homo sapiens
Category: Disease

Summary
Cardiolipin (CL) is an important component of the inner mitochondrial membrane where it constitutes about 20% of the total lipid composition. It is essential for the optimal function of numerous enzymes that are involved in mitochondrial energy metabolism. (Wikipedia) Cardiolipin biosynthesis occurs mainly in the mitochondria, but there also exists an alternative synthesis route for CDP-diacylglycerol that takes place in the endoplasmic reticulum. This second route may supplement this pathway. All membrane-localized enzymes are coloured dark green in the image. First, dihydroxyacetone phosphate (or glycerone phosphate) from glycolysis is used by the cytosolic enzyme glycerol-3-phosphate dehydrogenase [NAD(+)] to synthesize sn-glycerol 3-phosphate. Second, the mitochondrial outer membrane enzyme glycerol-3-phosphate acyltransferase esterifies an acyl-group to the sn-1 position of sn-glycerol 3-phosphate to form 1-acyl-sn-glycerol 3-phosphate (lysophosphatidic acid or LPA). Third, the enzyme 1-acyl-sn-glycerol-3-phosphate acyltransferase converts LPA into phosphatidic acid (PA or 1,2-diacyl-sn-glycerol 3-phosphate) by esterifying an acyl-group to the sn-2 position of the glycerol backbone. PA is then transferred to the inner mitochondrial membrane to continue cardiolipin synthesis. Fourth, magnesium-dependent phosphatidate cytidylyltransferase catalyzes the conversion of PA into CDP-diacylglycerol. Fifth, CDP-diacylglycerol--glycerol-3-phosphate 3-phosphatidyltransferase synthesizes phosphatidylglycerophosphate (PGP). Sixth, phosphatidylglycerophosphatase and protein-tyrosine phosphatase dephosphorylates PGP to form phosphatidylglycerol (PG). Last, cardiolipin synthase catalyzes the synthesis of cardiolipin by transferring a phosphatidyl group from a second CDP-diacylglycerol to PG. It requires a divalent metal cation cofactor. Newly synthesized cardiolipins undergo remodeling, a process carried out by the enzyme tafazzin. A mutated tafazzin gene disrupts this post-synthetic remodeling and causes Barth syndrome (BTHS), an X-linked human disease (PMID: 16973164). BTHS patients seem to lack acyl specificity and consequently, many potential cardiolipin species can exist (PMID: 16226238).

Proteins
Phosphatidate cytidylyltransferase 2 (CDS2, O95674); Cardiolipin synthase (CRLS1, Q9UJA2); CDP-diacylglycerol--glycerol-3-phosphate 3-phosphatidyltransferase, mitochondrial (PGS1, Q32NB8); Glycerol-3-phosphate acyltransferase 1, mitochondrial (GPAM, Q9HCL2); Glycerol-3-phosphate dehydrogenase [NAD(+)], cytoplasmic (GPD1, P21695); Phosphatidylglycerophosphatase and protein-tyrosine phosphatase 1 (PTPMT1, Q8WUK0); 1-acyl-sn-glycerol-3-phosphate acyltransferase epsilon (AGPAT5, Q9NUQ2)

Metabolites
Anteisopentacosanoyl-CoA; Anteisotridecanoyl-CoA; CDP-DG(a-13:0/a-25:0); CDP-DG(i-13:0/a-21:0); CL(a-13:0/a-25:0/i-13:0/a-21:0); Coenzyme A; Cytidine monophosphate; Cytidine triphosphate; Dihydroxyacetone phosphate; Glycerol 3-phosphate; Hydrogen Ion; LPA(a-13:0/0:0); NAD; NADH; PA(a-13:0/a-25:0); PG(a-13:0/a-25:0); PGP(a-13:0/a-25:0); Phosphate; Pyrophosphate; Water

Steps
1. NADH + Dihydroxyacetone phosphate + Hydrogen Ion => NAD + Glycerol 3-phosphate; enzyme: Glycerol-3-phosphate dehydrogenase [NAD(+)], cytoplasmic (GPD1)
2. Anteisotridecanoyl-CoA + Glycerol 3-phosphate => Coenzyme A + LPA(a-13:0/0:0); enzyme: Glycerol-3-phosphate acyltransferase 1, mitochondrial (GPAM)
3. Anteisopentacosanoyl-CoA + LPA(a-13:0/0:0) => Coenzyme A + PA(a-13:0/a-25:0); enzyme: 1-acyl-sn-glycerol-3-phosphate acyltransferase epsilon (AGPAT5)
4. Cytidine triphosphate + PA(a-13:0/a-25:0) => CDP-DG(a-13:0/a-25:0) + Pyrophosphate; enzyme: Phosphatidate cytidylyltransferase 2 (CDS2); EC 2.7.7.41
5. CDP-DG(a-13:0/a-25:0) + Glycerol 3-phosphate => PGP(a-13:0/a-25:0) + Cytidine monophosphate; enzyme: CDP-diacylglycerol--glycerol-3-phosphate 3-phosphatidyltransferase, mitochondrial (PGS1); EC 2.7.8.5
6. PGP(a-13:0/a-25:0) + Water => PG(a-13:0/a-25:0) + Phosphate; enzyme: Phosphatidylglycerophosphatase and protein-tyrosine phosphatase 1 (PTPMT1)
7. PG(a-13:0/a-25:0) + CDP-DG(i-13:0/a-21:0) => Cytidine monophosphate + CL(a-13:0/a-25:0/i-13:0/a-21:0); enzyme: Cardiolipin synthase (CRLS1)

Linked pathways
Glycolysis via Dihydroxyacetone phosphate

References
PMID 16678169, PMID 21173190, PMID 22409430, PMID 18238778, PMID 16460752, PMID 24549054, PMID 7772607, PMID 14702039, PMID 17974005